Tyrosine, Tryptophan, and Phenylalanine Metabolism in an organism or community that the file does not name
Subsystem of EcanceriGB1 (maureencarey/paradigm), a genome-scale metabolic model of an organism or community that the file does not name. It holds 17 reactions.
The model file names no subsystems; reactions are grouped by the subsystem or pathway that their identifiers have in BiGG, VMH, KEGG or MetaCyc, so a group may be only a fragment of its pathway.

1. Tyrosine transaminase (TYRTA), EC 2.6.1.9, 2.6.1.5, 2.6.1.57, 2.6.1.1
   2-Oxoglutarate + L-Tyrosine <=> 3-(4-Hydroxyphenyl)pyruvate + L-Glutamate  (cytosol)
   Rhea 15095, 15096; KEGG R00734; MetaNetX MNXR105000

2. Phenylalanine transaminase (PHETA1), EC 2.6.1.58, 2.6.1.57, 2.6.1.9, 2.6.1.5, 2.6.1.42, 2.6.1.1
   2-Oxoglutarate + L-Phenylalanine <=> L-Glutamate + Phenylpyruvate  (cytosol)
   KEGG R00694; MetaNetX MNXR102631

3. 3-deoxy-D-arabino-heptulosonate 7-phosphate synthetase (DDPA), EC 2.5.1.54
   D-Erythrose 4-phosphate + H2O + Phosphoenolpyruvate => 2-Dehydro-3-deoxy-D-arabino-heptonate 7-phosphate + Phosphate  (cytosol)
   Rhea 14720, 14718; KEGG R01826; MetaNetX MNXR97218

4. 3-dehydroquinate synthase (DHQS), EC 4.2.3.4
   2-Dehydro-3-deoxy-D-arabino-heptonate 7-phosphate => 3-Dehydroquinate + Phosphate  (cytosol)
   Rhea 21971, 21968; KEGG R03083; MetaNetX MNXR97447

5. 3-dehydroquinate dehydratase, irreversible (DHQTi), EC 4.2.1.10
   3-Dehydroquinate => 3-Dehydroshikimate + H2O  (cytosol)
   Rhea 21096, 21098; KEGG R03084; MetaNetX MNXR97449

6. Shikimate dehydrogenase (SHK3Dr), EC 1.1.1.282, 1.1.1.25
   3-Dehydroshikimate + H+ + NADPH <=> NADP+ + Shikimate  (cytosol)
   Rhea 17739, 17737; KEGG R02413; MetaNetX MNXR104378

7. Shikimate kinase (SHKK), EC 2.7.1.71
   ATP + Shikimate => ADP + H+ + Shikimate 5-phosphate  (cytosol)
   Rhea 13121, 13124; KEGG R02412; MetaNetX MNXR104379

8. 3-phosphoshikimate 1-carboxyvinyltransferase (PSCVT), EC 2.5.1.19
   Phosphoenolpyruvate + Shikimate 5-phosphate <=> 5-O-(1-Carboxyvinyl)-3-phosphoshikimate + Phosphate  (cytosol)
   Rhea 21259, 21257; KEGG R03460; MetaNetX MNXR103226

9. Chorismate synthase (CHORS), EC 4.2.3.5
   5-O-(1-Carboxyvinyl)-3-phosphoshikimate => Chorismate + Phosphate  (cytosol)
   Rhea 21023, 21021; KEGG R01714; MetaNetX MNXR96709

10. Anthranilate synthase (ANS), EC 4.1.3.27
   Chorismate + L-Glutamine => Anthranilate + L-Glutamate + H+ + Pyruvate  (cytosol)
   Rhea 21732, 21733; KEGG R00986; MetaNetX MNXR95843

11. Anthranilate phosphoribosyltransferase (ANPRT), EC 2.4.2.18
   Anthranilate + 5-Phospho-alpha-D-ribose 1-diphosphate => Diphosphate + N-(5-Phospho-D-ribosyl)anthranilate  (cytosol)
   Rhea 11770, 11769; KEGG R01073; MetaNetX MNXR95842

12. Phosphoribosylanthranilate isomerase (irreversible) (PRAIi), EC 5.3.1.24
   N-(5-Phospho-D-ribosyl)anthranilate => 1-(2-Carboxyphenylamino)-1-deoxy-D-ribulose 5-phosphate  (cytosol)
   Rhea 21540, 21543; KEGG R03509; MetaNetX MNXR103156

13. Indole-3-glycerol-phosphate synthase (IGPS), EC 4.1.1.48
   1-(2-Carboxyphenylamino)-1-deoxy-D-ribulose 5-phosphate + H+ => C'-(3-Indolyl)-glycerol 3-phosphate + CO2 + H2O  (cytosol)
   Rhea 23477, 23479; KEGG R03508; MetaNetX MNXR100814

14. Tryptophan synthase (indoleglycerol phosphate) (TRPS1), EC 4.2.1.20
   C'-(3-Indolyl)-glycerol 3-phosphate + L-Serine => Glyceraldehyde 3-phosphate + H2O + L-Tryptophan  (cytosol)
   Rhea 10534, 10532; KEGG R02722; MetaNetX MNXR104343

15. Chorismate mutase (CHORM), EC 5.4.99.5
   Chorismate => Prephenate  (cytosol)
   Rhea 13899, 13898; KEGG R01715; MetaNetX MNXR96708

16. Prephenate dehydratase (PPNDH), EC 4.2.1.51, 4.2.1.91
   H+ + Prephenate => CO2 + H2O + Phenylpyruvate  (cytosol)
   KEGG R01373; MetaNetX MNXR103123

17. Prephenate dehydrogenase (PPND), EC 1.3.1.12
   NAD+ + Prephenate => 3-(4-Hydroxyphenyl)pyruvate + CO2 + NADH  (cytosol)
   Rhea 13869, 13870; KEGG R01728; MetaNetX MNXR103121